Folate Metabolism in an organism or community that the file does not name
Subsystem of Synechocystis-fame.v1 (cnapy-org/metabolic-pathway-maps), a genome-scale metabolic model of an organism or community that the file does not name. It holds 12 reactions.
The model file names no subsystems; reactions are grouped by the subsystem or pathway that their identifiers have in BiGG, VMH, KEGG or MetaCyc, so a group may be only a fragment of its pathway.

reaction | equation | compartment | EC | gene rule | PMID
HPPK: 2-amino-4-hydroxy-6-hydroxymethyldihydropteridine diphosphokinase | ATP + 2-Amino-4-hydroxy-6-hydroxymethyl-7,8-dihydropteridine -> H+ + AMP + 2-Amino-4-hydroxy-6-hydroxymethyl-7,8-dihydropteridine diphosphate | cytosol | - | - | -
FOLD3: dihydropteroate synthase | 2-Amino-4-hydroxy-6-hydroxymethyl-7,8-dihydropteridine diphosphate + 4-Aminobenzoate -> Diphosphate + Dihydropteroate | cytosol | 2.5.1.15 | - | -
GCALDD: Glycolaldehyde dehydrogenase | NAD+ + H2O + Glycolaldehyde -> 2 H+ + NADH + Glycolate | cytosol | 1.2.1.21 | - | -
FOMETR: aminomethyltransferase | H+ + 5-Formyltetrahydrofolate <-> H2O + 5,10-Methenyltetrahydrofolate | cytosol | - | - | -
MTHFC: methenyltetrahydrofolate cyclohydrolase | H2O + 5,10-Methenyltetrahydrofolate <-> H+ + 10-Formyltetrahydrofolate | cytosol | 1.5.1.15, 3.5.4.9 | - | -
FTHFD: formyltetrahydrofolate deformylase | H2O + 10-Formyltetrahydrofolate -> H+ + 5,6,7,8-Tetrahydrofolate + Formate | cytosol | 3.5.1.10 | - | -
FTHFLi: formate-tetrahydrofolate ligase | ATP + 5,6,7,8-Tetrahydrofolate + Formate -> ADP + Phosphate + 10-Formyltetrahydrofolate | cytosol | 6.3.4.3 | - | -
GLYCL: Glycine Cleavage System | NAD+ + 5,6,7,8-Tetrahydrofolate + Glycine -> NADH + CO2 + Ammonium + 5,10-Methylenetetrahydrofolate | cytosol | 1.4.4.2, 1.8.1.4, 2.1.2.10 | - | -
MTHFR2: 5,10-methylenetetrahydrofolate reductase (NADH) | 2 H+ + NADH + 5,10-Methylenetetrahydrofolate -> NAD+ + 5-Methyltetrahydrofolate | cytosol | 1.5.1.20 | - | -
MTHFD: methylenetetrahydrofolate dehydrogenase (NADP) | NADP+ + 5,10-Methylenetetrahydrofolate -> NADPH + 5,10-Methenyltetrahydrofolate | cytosol | 1.5.1.5 | - | -
MTHFD2i: methylenetetrahydrofolate dehydrogenase (NAD) | NAD+ + 5,10-Methylenetetrahydrofolate -> NADH + 5,10-Methenyltetrahydrofolate | cytosol | 1.5.1.15 | - | -
THFGLUS: Tetrahydrofolate_L-glutamate gamma-ligase (ADP-forming) | ATP + L-Glutamate + 5,6,7,8-Tetrahydrofolate <-> ADP + H+ + Phosphate + Tetrahydrofolyl-[Glu](2) | cytosol | 6.3.2.17 | - | -